One subsystem of Path2Models BMID000000141688, a genome-scale metabolic model of Mus musculus: 8 reactions and 7 genes.
The model assigns no subsystems; reactions are grouped by the KEGG pathway of their KEGG reaction, so a group may be only a fragment of its pathway. Arrows are two-way because the pipeline did not curate directions.

- H(+) + L-2-aminoadipate + ATP <=> diphosphate(3-) + L-Aminoadipate_adenylate in the intracellular. L-2-aminoadipate-6-semialdehyde:NAD(P)+ 6-oxidoreductase (EC 1.2.1.31), encoded by Aldh7a1.
- L-Aminoadipate_adenylate + Holo-Lys2 <=> H(+) + AMP + alpha-Aminoadipoyl-S-acyl enzyme in the intracellular. L-2-Aminoadipate-6-semialdehyde:NAD(P)+ 6-oxidoreductase (EC 1.2.1.31), encoded by Aldh7a1.
- H(+) + alpha-Aminoadipoyl-S-acyl enzyme + NADPH <=> allysine zwitterion + NADP(+) + Holo-Lys2 in the intracellular. L-2-Aminoadipate-6-semialdehyde:NAD(P)+ 6-oxidoreductase (EC 1.2.1.31), encoded by Aldh7a1.
- H2O + L-saccharopine + NADP(+) <=> H(+) + allysine zwitterion + NADPH + L-glutamate in the intracellular. N6-(L-1,3-Dicarboxypropyl)-L-lysine:NADP+ oxidoreductase (EC 1.5.1.10, 1.5.1.9), encoded by Aass.
- 2-oxoglutarate + L-2-aminoadipate <=> 2-oxoadipate(2-) + L-glutamate in the intracellular. L-2-aminoadipate:2-oxoglutarate aminotransferase (EC 2.6.1.39), encoded by Aadat or MetaCyc_MGI_1345167_MONOMER.
- H(+) + NADPH + (S)-2,3-dihydrodipicolinate <=> (S)-2,3,4,5-tetrahydrodipicolinate(2-) + NADP(+) in the intracellular. 2,3,4,5-Tetrahydrodipicolinate:NADP+ oxidoreductase (EC 1.3.1.26), encoded by MetaCyc_MGI_1915602_MONOMER.
- H2O + but-1-ene-1,2,4-tricarboxylate <=> (2R)-homocitrate in the intracellular. 2-Hydroxybutane-1,2,4-tricarboxylate hydro-lyase (EC 4.2.1.114, 4.2.1.36, 4.2.1.79), encoded by Aco1 or Aco2.
- H2O + L-saccharopine + NAD(+) <=> H(+) + NADH(2-) + 2-oxoglutarate + L-lysinium(1+) in the intracellular. N6-(L-1,3-Dicarboxypropyl)-L-lysine:NAD+ oxidoreductase (L-lysine-forming) (EC 1.5.1.7), encoded by Aass.

Genes: Aldh7a1, Aadat, MetaCyc_MGI_1345167_MONOMER, Aco1, Aco2, Aass, MetaCyc_MGI_1915602_MONOMER

Subsystem: Lysine biosynthesis